De Novo Triacylglycerol Biosynthesis TG(24:0/22:4(7Z,10Z,13Z,16Z)/16:1(9Z)) (SMP0020473, PW021348)

Organism: Homo sapiens
Category: Metabolic

Reactions and transport
1. NADH + Dihydroxyacetone phosphate + Hydrogen Ion => NAD + Glycerol 3-phosphate; catalysed by Glycerol-3-phosphate dehydrogenase [NAD(+)], cytoplasmic (GPD1)
2. Tetracosanoyl-CoA + Glycerol 3-phosphate => Coenzyme A + LPA(24:0/0:0); catalysed by Glycerol-3-phosphate acyltransferase 1, mitochondrial (GPAM)
3. LPA(24:0/0:0) + Adrenoyl-CoA => Coenzyme A + PA(24:0/22:4(7Z,10Z,13Z,16Z)); catalysed by 1-acyl-sn-glycerol-3-phosphate acyltransferase alpha (AGPAT1)
4. Water + PA(24:0/22:4(7Z,10Z,13Z,16Z)) => DG(24:0/22:4(7Z,10Z,13Z,16Z)/0:0) + Phosphate; catalysed by Phosphatidate phosphatase LPIN1 (LPIN1)
5. DG(24:0/22:4(7Z,10Z,13Z,16Z)/0:0) + Palmitoleyl-CoA => Coenzyme A + TG(24:0/22:4(7Z,10Z,13Z,16Z)/16:1(9Z)); catalysed by Diacylglycerol O-acyltransferase 1 (DGAT1)

Linked pathways
Glycolysis via Dihydroxyacetone phosphate

Proteins
Glycerol-3-phosphate acyltransferase 1, mitochondrial (GPAM, Q9HCL2); Glycerol-3-phosphate dehydrogenase [NAD(+)], cytoplasmic (GPD1, P21695); 1-acyl-sn-glycerol-3-phosphate acyltransferase alpha (AGPAT1, Q99943); Diacylglycerol O-acyltransferase 1 (DGAT1, O75907); Phosphatidate phosphatase LPIN1 (LPIN1, Q14693)

Metabolites
Adrenoyl-CoA; Coenzyme A; DG(24:0/22:4(7Z,10Z,13Z,16Z)/0:0); Dihydroxyacetone phosphate; Glycerol 3-phosphate; Hydrogen Ion; LPA(24:0/0:0); NAD; NADH; PA(24:0/22:4(7Z,10Z,13Z,16Z)); Palmitoleyl-CoA; Phosphate; TG(24:0/22:4(7Z,10Z,13Z,16Z)/16:1(9Z)); Tetracosanoyl-CoA; Water

Description
A triglyceride (TG, triacylglycerol, TAG, or triacylglyceride) is an ester derived from glycerol and three fatty acids. Triglycerides are the main constituents of body fat in humans and other animals, as well as vegetable fat. They are also present in the blood to enable the bidirectional transference of adipose fat and blood glucose from the liver, and are a major component of human skin oils. (Wikipedia) De novo biosynthesis of triglycerides is also known as the phosphatidic acid pathway, and it is mainly associated with the liver and adipose tissue. All membrane-localized enzymes are coloured dark green in the image. First, dihydroxyacetone phosphate (or glycerone phosphate) from glycolysis is used by the cytosolic enzyme glycerol-3-phosphate dehydrogenase [NAD(+)] to synthesize sn-glycerol 3-phosphate. Second, the mitochondrial outer membrane enzyme glycerol-3-phosphate acyltransferase esterifies an acyl-group to the sn-1 position of sn-glycerol 3-phosphate to form 1-acyl-sn-glycerol 3-phosphate (lysophosphatidic acid or LPA). The next three steps are localized to the endoplasmic reticulum membrane. The enzyme 1-acyl-sn-glycerol-3-phosphate acyltransferase converts LPA into phosphatidic acid (1,2-diacyl-sn-glycerol 3-phosphate) by esterifying an acyl-group to the sn-2 position of the glycerol backbone. Next, magnesium-dependent phosphatidate phosphatase catalyzes the conversion of phosphatidic acid into diacylglycerol. Last, the enzyme diacylglycerol O-acyltransferase synthesizes triacylglycerol from diacylglycerol and a fatty acyl-CoA.

References
PMID 18238778, PMID 21873652, PMID 16214399, PMID 8944226, PMID 24549054, PMID 7772607, PMID 14702039, PMID 17974005